Brevundimonas-naejangsanensis (paromita98/RECONSTRUCTION-OF-GENOME-SCALE-METABOLIC-MODEL): formaldehyde assimilation III (dihydroxyacetone cycle)
Organism: Brevundimonas naejangsanensis
27 reactions and 9 genes.

1. D-Fructose-1,6-bisphosphate 1-phosphohydrolase, EC 3.1.3.11
   H2O + D-fructose-1,6-bisphosphate -> Phosphate + D-fructose-6-phosphate  (cytosol)
   Genes: NZ_CP032707_1_430754_429840

2. D-Fructose 6-phosphate:D-glyceraldehyde-3-phosphate glycolaldehyde transferase, EC 2.2.1.1
   D-fructose-6-phosphate + Glyceraldehyde3-phosphate <-> D-Xylulose5-phosphate + D-Erythrose4-phosphate  (cytosol)
   Genes: NZ_CP032707_1_1823219_1821258

3. D-Xylulose-5-phosphate:formaldehyde glycolaldehydetransferase, EC 2.2.1.3
   Formaldehyde + D-Xylulose5-phosphate -> Glycerone + Glyceraldehyde3-phosphate  (cytosol)
   Genes: NZ_CP032707_1_1823219_1821258

4. D-glyceraldehyde-3-phosphate aldose-ketose-isomerase, EC 5.3.1.1
   Glyceraldehyde3-phosphate <-> Glycerone-phosphate  (cytosol)
   Genes: NZ_CP032707_1_2835599_2834871 or NZ_CP032707_1_2853729_2853064

5. D-fructose-1,6-bisphosphate D-glyceraldehyde-3-phosphate-lyase (glycerone-phosphate-forming), EC 4.1.2.13, 4.1.2.7
   D-fructose-1,6-bisphosphate <-> Glycerone-phosphate + Glyceraldehyde3-phosphate  (cytosol)

6. Sedoheptulose 1,7-bisphosphate D-glyceraldehyde-3-phosphate-lyase, EC 4.1.2.13, 4.1.2.7
   Sedoheptulose 1,7-bisphosphate <-> Glycerone-phosphate + D-Erythrose4-phosphate  (cytosol)

7. D-Fructose 1-phosphate D-glyceraldehyde-3-phosphate-lyase, EC 4.1.2.13, 4.1.2.7
   D-fructose-1-phosphate <-> Glycerone-phosphate + D-Glyceraldehyde  (cytosol)

8. beta-D-fructose-1,6-bisphosphate D-glyceraldehyde-3-phosphate-lyase (glycerone-phosphate-forming), EC 4.1.2.13, 4.1.2.7
   1,6-di-O-phosphonato-beta-D-fructofuranose <-> Glycerone-phosphate + Glyceraldehyde3-phosphate  (cytosol)

9. D-Glyceraldehyde-3-phosphate:NAD+ oxidoreductase(phosphorylating), EC 1.2.1.12
   Phosphate + NAD + Glyceraldehyde3-phosphate <-> H+ + NADH + 1,3-Bisphospho-D-glycerate  (cytosol)
   Genes: NZ_CP032707_1_1816920_1815919

10. ATP:3-phospho-D-glycerate 1-phosphotransferase, EC 2.7.2.3
   ATP + 3-Phosphoglycerate <-> ADP + 1,3-Bisphospho-D-glycerate  (cytosol)
   Genes: NZ_CP032707_1_1815306_1814122

11. Sedoheptulose-7-phosphate:D-glyceraldehyde-3-phosphate glycolaldehyde transferase, EC 2.2.1.1
   Glyceraldehyde3-phosphate + Sedoheptulose7-phosphate <-> ribose-5-phosphate + D-Xylulose5-phosphate  (cytosol)
   Genes: NZ_CP032707_1_1823219_1821258

12. D-ribose-5-phosphate aldose-ketose-isomerase, EC 5.3.1.6
   ribose-5-phosphate <-> D-Ribulose5-phosphate  (cytosol)
   Genes: NZ_CP032707_1_2812701_2812024

13. D-Ribulose-5-phosphate 3-epimerase, EC 5.1.3.1
   D-Ribulose5-phosphate <-> D-Xylulose5-phosphate  (cytosol)
   Genes: NZ_CP032707_1_1003062_1003658

14. D-xylulose-5-phosphate:thiamin diphosphate glycolaldehydetransferase, EC 2.2.1.1
   TPP + D-Xylulose5-phosphate <-> Glyceraldehyde3-phosphate + 2-(1,2-Dihydroxyethyl)-TPP  (cytosol)
   Genes: NZ_CP032707_1_1823219_1821258

15. sedoheptulose-7-phosphate:D-glyceraldehyde-3-phosphate glyceronetransferase, EC 2.2.1.2
   Glyceraldehyde3-phosphate + Sedoheptulose7-phosphate <-> D-fructose-6-phosphate + D-Erythrose4-phosphate  (cytosol)
   Genes: NZ_CP032707_1_826373_827023

16. beta-D-Fructose 6-phosphate:D-glyceraldehyde-3-phosphate glycolaldehyde transferase, EC 2.2.1.1
   Glyceraldehyde3-phosphate + 6-O-phosphonato-beta-D-fructofuranose <-> D-Xylulose5-phosphate + D-Erythrose4-phosphate  (cytosol)
   Genes: NZ_CP032707_1_1823219_1821258

17. Sedoheptulose-7-phosphate:D-glyceraldehyde-3-phosphate glycolaldehyde transferase, EC 2.2.1.1
   Glyceraldehyde3-phosphate + Sedoheptulose7-phosphate <-> D-Xylulose5-phosphate + alpha-D-Ribose 5-phosphate  (cytosol)
   Genes: NZ_CP032707_1_1823219_1821258

18. D-ribose-5-phosphate aldose-ketose-isomerase, EC 5.3.1.6
   alpha-D-Ribose 5-phosphate <-> D-Ribulose5-phosphate  (cytosol)
   Genes: NZ_CP032707_1_2812701_2812024

19. sedoheptulose-7-phosphate:D-glyceraldehyde-3-phosphate glycolaldehydetransferase, EC 2.2.1.1
   Aminofructose 6-phosphate + alpha-D-Ribose 5-phosphate <-> Sedoheptulose7-phosphate + Iminoerythrose 4-phosphate  (cytosol)
   Genes: NZ_CP032707_1_1823219_1821258

20. sedoheptulose-7-phosphate:D-glyceraldehyde-3-phosphate glycolaldehydetransferase, EC 2.2.1.1
   ribose-5-phosphate + Aminofructose 6-phosphate <-> Sedoheptulose7-phosphate + Iminoerythrose 4-phosphate  (cytosol)
   Genes: NZ_CP032707_1_1823219_1821258

21. D-Sedoheptulose-7-phosphate:thiamin diphosphate glycolaldehydetransferase, EC 2.2.1.1
   TPP + Sedoheptulose7-phosphate <-> ribose-5-phosphate + 2-(1,2-Dihydroxyethyl)-TPP  (cytosol)
   Genes: NZ_CP032707_1_1823219_1821258

22. alpha,beta-Dihydroxyethyl-TPP:formaldehyde glycolaldehydetransferase, EC 2.2.1.3
   Formaldehyde + 2-(1,2-Dihydroxyethyl)-TPP -> TPP + Glycerone  (cytosol)
   Genes: NZ_CP032707_1_1823219_1821258

23. D-Sedoheptulose-7-phosphate:thiamin diphosphate glycolaldehydetransferase, EC 2.2.1.1
   TPP + Sedoheptulose7-phosphate <-> 2-(1,2-Dihydroxyethyl)-TPP + alpha-D-Ribose 5-phosphate  (cytosol)
   Genes: NZ_CP032707_1_1823219_1821258

24. ATP:glycerone phosphotransferase, EC 2.7.1.29
   ATP + Glycerone -> H+ + ADP + Glycerone-phosphate  (cytosol)

25. beta-D-Fructose 1,6-bisphosphate 1-phosphohydrolase, EC 3.1.3.11
   H2O + 1,6-di-O-phosphonato-beta-D-fructofuranose -> Phosphate + 6-O-phosphonato-beta-D-fructofuranose  (cytosol)
   Genes: NZ_CP032707_1_430754_429840

26. Fructose-bisphosphatase, EC 3.1.3.11
   H2O + 1,6-di-O-phosphonato-beta-D-fructofuranose -> Phosphate + D-fructose-6-phosphate  (cytosol)
   Genes: NZ_CP032707_1_430754_429840

27. Ribulose Phosphate 3 Epimerase, EC 5.1.3.1
   L-ribulose-5-phosphate <-> L-Xylulose 5-phosphate  (cytosol)
   Genes: NZ_CP032707_1_1003062_1003658